Transport, mitochondrion in Yarrowia lipolytica CLIB122
Subsystem of iYali4_cobra (edkerk/YarrowiaLipolytica-GEM), a genome-scale metabolic model of Yarrowia lipolytica CLIB122. It holds 101 reactions and 25 genes.

1. 3-hexaprenyl-4,5-dihydroxybenzoate transport
   3-hexaprenyl-4,5-dihydroxybenzoic acid [cytoplasm] ⇌ 3-hexaprenyl-4,5-dihydroxybenzoic acid [mitochondrion]

2. ADP/ATP transporter
   ATP [mitochondrion] + ADP [cytoplasm] ⇌ ATP [cytoplasm] + ADP [mitochondrion]
   Genes: YALI0A10659g or YALI0D08228g or YALI0F19712g

3. carnithine-acetylcarnithine carrier
   O-acetylcarnitine [cytoplasm] + (R)-carnitine [mitochondrion] → (R)-carnitine [cytoplasm] + O-acetylcarnitine [mitochondrion]
   Genes: YALI0C02431g

4. coenzyme A transport
   CoA [cytoplasm] → CoA [mitochondrion]
   Genes: YALI0F15433g

5. CTP transport
   H+ [cytoplasm] + CTP [cytoplasm] + CMP [mitochondrion] → H+ [mitochondrion] + CMP [cytoplasm] + CTP [mitochondrion]
   Genes: YALI0F05500g

6. CTP/CMP antiport
   2 H+ [cytoplasm] + CTP [cytoplasm] + CMP [mitochondrion] → 2 H+ [mitochondrion] + CMP [cytoplasm] + CTP [mitochondrion]
   Genes: YALI0F05500g

7. D-lactate transport
   (R)-lactate [cytoplasm] + H+ [cytoplasm] → (R)-lactate [mitochondrion] + H+ [mitochondrion]

8. D-lactate/pyruvate antiport
   (R)-lactate [cytoplasm] + pyruvate [mitochondrion] ⇌ pyruvate [cytoplasm] + (R)-lactate [mitochondrion]

9. pyruvate transport
   pyruvate [cytoplasm] + H+ [cytoplasm] → pyruvate [mitochondrion] + H+ [mitochondrion]

10. fadH2 transport
   FADH2 [mitochondrion] → FADH2 [cytoplasm]
   Genes: YALI0A16863g

11. GTP/GDP translocase
   H+ [cytoplasm] + GDP [mitochondrion] + GTP [cytoplasm] → H+ [mitochondrion] + GTP [mitochondrion] + GDP [cytoplasm]
   Genes: YALI0C14498g

12. iron (II) transport
   iron [cytoplasm] → iron [mitochondrion]

13. isopentenyl diphosphate transport
   isopentenyl diphosphate [cytoplasm] ⇌ isopentenyl diphosphate [mitochondrion]

14. L-glutamate transport
   H+ [cytoplasm] + L-glutamate [cytoplasm] → H+ [mitochondrion] + L-glutamate [mitochondrion]
   Genes: YALI0D26147g

15. L-lactate transport
   (S)-lactate [cytoplasm] ⇌ (S)-lactate [mitochondrion]
   Genes: YALI0C15488g or YALI0C21406g or YALI0D20108g or YALI0D24607g

16. NAD transport
   NAD [cytoplasm] → NAD [mitochondrion]
   Genes: YALI0E16478g or YALI0E16478g

17. NAD transport
   NAD [cytoplasm] + dAMP [mitochondrion] → NAD [mitochondrion] + dAMP [cytoplasm]
   Genes: YALI0E16478g

18. NAD transport
   AMP [mitochondrion] + NAD [cytoplasm] → NAD [mitochondrion] + AMP [cytoplasm]
   Genes: YALI0E16478g

19. NAD transport
   NAD [cytoplasm] + dGMP [mitochondrion] → NAD [mitochondrion] + dGMP [cytoplasm]
   Genes: YALI0E16478g

20. ornithine transport
   H+ [cytoplasm] + ornithine [mitochondrion] → H+ [mitochondrion] + ornithine [cytoplasm]
   Genes: YALI0D06798g

21. oxaloacetate transport
   H+ [cytoplasm] + oxaloacetate [cytoplasm] → H+ [mitochondrion] + oxaloacetate [mitochondrion]
   Genes: YALI0E04048g

22. pentaprenyl diphosphate transport
   pentaprenyl diphosphate [cytoplasm] ⇌ pentaprenyl diphosphate [mitochondrion]

23. phosphate transport, EC 1.14.13.169
   H+ [cytoplasm] + phosphate [cytoplasm] → H+ [mitochondrion] + phosphate [mitochondrion]
   Genes: YALI0C05753g or YALI0F14223g

24. S-adenosyl-L-methionine transport
   S-adenosyl-L-methionine [cytoplasm] ⇌ S-adenosyl-L-methionine [mitochondrion]
   Genes: YALI0C19195g

25. succinate transport
   phosphate [mitochondrion] + succinate [cytoplasm] → phosphate [cytoplasm] + succinate [mitochondrion]
   Genes: YALI0B03344g

26. succinate-fumarate transport
   fumarate [mitochondrion] + succinate [cytoplasm] → fumarate [cytoplasm] + succinate [mitochondrion]
   Genes: YALI0E34672g

27. thiamine diphosphate transport
   TDP [cytoplasm] → TDP [mitochondrion]
   Genes: YALI0F20262g

28. UTP transport
   H+ [cytoplasm] + UTP [cytoplasm] + FMN [mitochondrion] + UMP [mitochondrion] → H+ [mitochondrion] + UMP [cytoplasm] + FMN [cytoplasm] + UTP [mitochondrion]
   Genes: YALI0F05500g

29. UTP/UMP antiport
   2 H+ [cytoplasm] + UTP [cytoplasm] + UMP [mitochondrion] → 2 H+ [mitochondrion] + UMP [cytoplasm] + UTP [mitochondrion]
   Genes: YALI0F05500g

30. 2-dehydro-3-deoxy-D-arabino-heptonate7-phohsphate transport
   7-phospho-2-dehydro-3-deoxy-D-arabino-heptonic acid [cytoplasm] ⇌ 7-phospho-2-dehydro-3-deoxy-D-arabino-heptonic acid [mitochondrion]

31. 2-dehydropantoate transport
   2-dehydropantoate [cytoplasm] ⇌ 2-dehydropantoate [mitochondrion]

32. 2-isopropylmalate transport
   2-isopropylmalate [cytoplasm] ⇌ 2-isopropylmalate [mitochondrion]

33. 2-oxobutanoate transporter
   2-oxobutanoate [cytoplasm] ⇌ 2-oxobutanoate [mitochondrion]

34. 3-carboxy-4-methyl-2-oxopentanoate transport
   (2S)-2-isopropyl-3-oxosuccinate [cytoplasm] ⇌ (2S)-2-isopropyl-3-oxosuccinate [mitochondrion]

35. 3-methyl-2-oxopentanoate transport
   (S)-3-methyl-2-oxopentanoate [cytoplasm] ⇌ (S)-3-methyl-2-oxopentanoate [mitochondrion]

36. 3-octaprenyl-4-hydroxybenzoate transport
   3-hexaprenyl-4-hydroxybenzoic acid [cytoplasm] ⇌ 3-hexaprenyl-4-hydroxybenzoic acid [mitochondrion]

37. 4-aminobenzoate transport
   4-aminobenzoate [cytoplasm] ⇌ 4-aminobenzoate [mitochondrion]

38. 4-aminobutanal transport
   4-aminobutanal [cytoplasm] ⇌ 4-aminobutanal [mitochondrion]

39. 4-aminobutyrate transport
   gamma-aminobutyrate [cytoplasm] ⇌ gamma-aminobutyrate [mitochondrion]

40. 4-hydroxy-2-oxoglutarate transport
   4-hydroxy-2-oxoglutarate [cytoplasm] ⇌ 4-hydroxy-2-oxoglutarate [mitochondrion]

41. 4-hydroxybenzoate transport
   4-hydroxybenzoate [cytoplasm] ⇌ 4-hydroxybenzoate [mitochondrion]

42. 5-aminolevulinate transport
   5-aminolevulinate [cytoplasm] ⇌ 5-aminolevulinate [mitochondrion]

43. acetaldehyde transport
   acetaldehyde [mitochondrion] ⇌ acetaldehyde [cytoplasm]

44. adenine transport
   adenine [cytoplasm] ⇌ adenine [mitochondrion]

45. adenosine 3',5'-bisphosphate transport
   adenosine 3',5'-bismonophosphate [cytoplasm] ⇌ adenosine 3',5'-bismonophosphate [mitochondrion]

46. arginine transport
   H+ [cytoplasm] + L-arginine [cytoplasm] → H+ [mitochondrion] + L-arginine [mitochondrion]

47. asparagine transport
   L-asparagine [cytoplasm] → L-asparagine [mitochondrion]

48. CO2 transport
   CO2 [cytoplasm] ⇌ CO2 [mitochondrion]

49. D-erythrose 4-phosphate transport
   D-erythrose 4-phosphate [cytoplasm] ⇌ D-erythrose 4-phosphate [mitochondrion]

50. dhnpt transport
   7,8-dihydroneopterin [cytoplasm] ⇌ 7,8-dihydroneopterin [mitochondrion]

51. dihydrofolate transport
   dihydrofolic acid [cytoplasm] ⇌ dihydrofolic acid [mitochondrion]

52. dihydropteroate transport
   7,8-dihydropteroate [cytoplasm] ⇌ 7,8-dihydropteroate [mitochondrion]

53. dihydroxyacetone phosphate transport
   dihydroxyacetone phosphate [mitochondrion] ⇌ dihydroxyacetone phosphate [cytoplasm]

54. ethanol transport, mitochondrial
   ethanol [cytoplasm] ⇌ ethanol [mitochondrion]

55. farnesyl diphosphate transport
   farnesyl diphosphate [cytoplasm] ⇌ farnesyl diphosphate [mitochondrion]

56. formate transport
   formate [mitochondrion] → formate [cytoplasm]

57. glycerol-3-phosphate shuttle
   glycerol 3-phosphate [cytoplasm] ⇌ glycerol 3-phosphate [mitochondrion]

58. glycine transport
   L-glycine [cytoplasm] → L-glycine [mitochondrion]

59. glycoaldehyde transport
   glycolaldehyde [cytoplasm] ⇌ glycolaldehyde [mitochondrion]

60. guanine transport
   guanine [cytoplasm] ⇌ guanine [mitochondrion]

61. guanosine transport
   guanosine [cytoplasm] → guanosine [mitochondrion]

62. L-histidine transport, mitochondrial
   L-histidine [cytoplasm] → L-histidine [mitochondrion]

63. hydroxymethylglutaryl-CoA transport
   3-hydroxy-3-methylglutaryl-CoA [cytoplasm] ⇌ 3-hydroxy-3-methylglutaryl-CoA [mitochondrion]

64. indole-3-acetate transport
   indole-3-acetate [cytoplasm] ⇌ indole-3-acetate [mitochondrion]

65. isoamyl alcohol transport
   isoamylol [cytoplasm] ⇌ isoamylol [mitochondrion]

66. L-alanine transport
   L-alanine [mitochondrion] → L-alanine [cytoplasm]

67. L-carnitine transport
   (R)-carnitine [mitochondrion] → (R)-carnitine [cytoplasm]

68. L-erythro-4-hydroxyglutamate transport
   erythro-4-hydroxy-L-glutamic acid [cytoplasm] ⇌ erythro-4-hydroxy-L-glutamic acid [mitochondrion]

69. L-isoleucine transport
   L-isoleucine [mitochondrion] → L-isoleucine [cytoplasm]

70. L-proline transport
   L-proline [cytoplasm] ⇌ L-proline [mitochondrion]

71. lysine transport
   L-lysine [cytoplasm] → L-lysine [mitochondrion]

72. methionine transport
   L-methionine [mitochondrion] → L-methionine [cytoplasm]

73. NH3 transport
   ammonium [cytoplasm] ⇌ ammonium [mitochondrion]

74. O-acetylcarnintine transport into mitochondria
   O-acetylcarnitine [cytoplasm] → O-acetylcarnitine [mitochondrion]

75. O2 transport
   oxygen [cytoplasm] ⇌ oxygen [mitochondrion]

76. panthetheine 4'-phosphate transport
   pantetheine 4'-phosphate [cytoplasm] ⇌ pantetheine 4'-phosphate [mitochondrion]

77. phenylalanine transport
   L-phenylalanine [cytoplasm] → L-phenylalanine [mitochondrion]

78. protoporphyrinogen IX transport
   protoporphyrinogen [cytoplasm] ⇌ protoporphyrinogen [mitochondrion]

79. PRPP transport
   PRPP [cytoplasm] ⇌ PRPP [mitochondrion]

80. pyrophosphate transport
   diphosphate [cytoplasm] ⇌ diphosphate [mitochondrion]

81. quinolinate transport
   quinolinate [cytoplasm] ⇌ quinolinate [mitochondrion]

82. riboflavin transport
   riboflavin [cytoplasm] → riboflavin [mitochondrion]

83. S-adenosyl-L-homocysteine transport
   S-adenosyl-L-homocysteine [cytoplasm] ⇌ S-adenosyl-L-homocysteine [mitochondrion]

84. serine transport
   L-serine [cytoplasm] → L-serine [mitochondrion]

85. threonine transport
   L-threonine [cytoplasm] → L-threonine [mitochondrion]

86. tryptophan transport
   L-tryptophan [cytoplasm] → L-tryptophan [mitochondrion]

87. tyrosine transport
   L-tyrosine [cytoplasm] → L-tyrosine [mitochondrion]

88. valine transport
   L-valine [cytoplasm] ⇌ L-valine [mitochondrion]

89. water diffusion
   H2O [cytoplasm] ⇌ H2O [mitochondrion]

90. proton leak
   H+ [cytoplasm] → H+ [mitochondrion]

91. heme a transport
   heme a [mitochondrion] ⇌ heme a [cytoplasm]

92. Leucine transport
   L-leucine [mitochondrion] → L-leucine [cytoplasm]

93. 2-oxoadipate and 2-oxoglutarate transport
   (S)-malate [cytoplasm] + 2-oxoadipic acid [mitochondrion] ⇌ 2-oxoadipic acid [cytoplasm] + (S)-malate [mitochondrion]
   Genes: YALI0D02629g

94. citrate transport
   citrate [cytoplasm] + (S)-malate [mitochondrion] ⇌ citrate [mitochondrion] + (S)-malate [cytoplasm]
   Genes: YALI0F26323g

95. AKG transporter, mitochonrial
   2-oxoglutarate [cytoplasm] + citrate [mitochondrion] ⇌ 2-oxoglutarate [mitochondrion] + citrate [cytoplasm]
   Genes: YALI0B10736g

96. oxoglutarate/malate exchange
   2-oxoglutarate [mitochondrion] + (S)-malate [cytoplasm] → 2-oxoglutarate [cytoplasm] + (S)-malate [mitochondrion]
   Genes: YALI0D02629g

97. citrate transport
   phosphoenolpyruvate [mitochondrion] + citrate [cytoplasm] ⇌ phosphoenolpyruvate [cytoplasm] + citrate [mitochondrion]
   Genes: YALI0F26323g

98. citrate transport
   isocitrate [mitochondrion] + citrate [cytoplasm] ⇌ citrate [mitochondrion] + isocitrate [cytoplasm]
   Genes: YALI0F26323g

99. malate transport
   phosphate [mitochondrion] + (S)-malate [cytoplasm] → phosphate [cytoplasm] + (S)-malate [mitochondrion]
   Genes: YALI0B03344g

100. aspartate transport
   H+ [cytoplasm] + L-aspartate [cytoplasm] → H+ [mitochondrion] + L-aspartate [mitochondrion]
   Genes: YALI0D26147g

101. aspartate-glutamate transporter
   L-glutamate [cytoplasm] + L-aspartate [mitochondrion] → L-glutamate [mitochondrion] + L-aspartate [cytoplasm]
   Genes: YALI0D26147g

Genes: YALI0D02629g, YALI0A10659g, YALI0D08228g, YALI0F19712g, YALI0B10736g, YALI0D26147g, YALI0C02431g, YALI0F26323g, YALI0F15433g, YALI0F05500g, YALI0A16863g, YALI0C14498g, YALI0C15488g, YALI0C21406g, YALI0D20108g, YALI0D24607g, YALI0B03344g, YALI0E16478g, YALI0D06798g, YALI0E04048g, YALI0C05753g, YALI0F14223g, YALI0C19195g, YALI0E34672g, YALI0F20262g